A KEGG organism pathway
Organism: Chryseobacterium sp. KCF3-3 (Prokaryotes > Bacteria > Bacteroidota > Chryseobacterium)
The steps and any description are KEGG's general ones. This genome's genes are matched to them by orthology.
Only part of this genome's gene assignments is listed here.

## Reactions
Sulfate <=> Adenylyl sulfate. ATP + Sulfate <=> Diphosphate + Adenylyl sulfate (R00529, EC 2.7.7.4). Catalysed by sulfate adenylyltransferase subunit 1: KCF3NO3_40210; sulfate adenylyltransferase subunit 2: cysD (KCF3NO3_40200).
Sulfite <=> Hydrogen sulfide. Hydrogen sulfide + 3 NADP+ + 3 H2O <=> Sulfite + 3 NADPH + 3 H+ (R00858, EC 1.8.1.2). Catalysed by sulfite reductase (NADPH) hemoprotein beta-component: cysI (KCF3NO3_40260).
O-Acetyl-L-serine + Hydrogen sulfide => L-Cysteine. O-Acetyl-L-serine + Hydrogen sulfide <=> L-Cysteine + Acetate (R00897, EC 2.5.1.47). Catalysed by cysteine synthase: cysK (KCF3NO3_40230).
L-Homoserine => O-Succinyl-L-homoserine. Succinyl-CoA + L-Homoserine <=> CoA + O-Succinyl-L-homoserine (R01777, EC 2.3.1.46). Catalysed by homoserine O-acetyltransferase/O-succinyltransferase: KCF3NO3_21300.

This pathway is Sulfur metabolism - Chryseobacterium sp. KCF3-3.
KEGG pathway chrk00920
Class: Metabolism > Energy metabolism

Sulfur is an essential element for life and the metabolism of organic sulfur compounds plays an important role in the global sulfur cycle. Sulfur occurs in various oxidation states ranging from +6 in sulfate to -2 in sulfide (H2S). Sulfate reduction can occur in both an energy consuming assimilatory pathway and an energy producing dissimilatory pathway. The assimilatory pathway, which is found in a wide range of organisms, produces reduced sulfur compounds for the biosynthesis of S-containing amino acids and does not lead to direct excretion of sulfide. In the dissimilatory pathway, which is restricted to obligatory anaerobic bacterial and archaeal lineages, sulfate (or sulfur) is the terminal electron acceptor of the respiratory chain producing large quantities of inorganic sulfide. Both pathways start from the activation of sulfate by reaction with ATP to form adenylyl sulfate (APS). In the assimilatory pathway APS is converted to 3'-phosphoadenylyl sulfate (PAPS) and then reduced to sulfite, and sulfite is further reduced to sulfide by the assimilatory sulfite reductase. In the dissimilatory pathway APS is directly reduced to sulfite, and sulfite is further reduced to sulfide by the dissimilatory sulfite reductase. The capacity for oxidation of sulfur is quite widespread among bacteria and archaea, comprising phototrophs and chemolithoautotrophs. The SOX (sulfur-oxidation) system is a well-known sulfur oxidation pathway and is found in both photosynthetic and non-photosynthetic sulfur-oxidizing bacteria. Green sulfur bacteria and purple sulfur bacteria carry out anoxygenic photosynthesis with reduced sulfur compounds such as sulfide and elemental sulfur, as well as thiosulfate (in some species with the SOX system), as the electron donor for photoautotrophic growth. In some chemolithoautotrophic sulfur oxidizers (such as Thiobacillus denitrificans), it has been suggested that dissimilatory sulfur reduction enzymes operate in the reverse direction, forming a sulfur oxidation pathway from sulfite to APS and then to sulfate.

## Modules complete in this genome
Cysteine biosynthesis, serine => cysteine (M00021)
